Cardiolipin Biosynthesis CL(14:0/15:1(11Z)/18:1(9Z)/23:1(11Z)) (PW008857)

Organism: Saccharomyces cerevisiae S288C
Source: YMDB

Reactions of these enzymes among the pathway's metabolites
1. PA(14:0/15:1(11Z)) + Hydrogen Ion + Cytidine triphosphate => Pyrophosphate + CDP-DG(14:0/15:1(11Z)); enzyme: Phosphatidate cytidylyltransferase (CDS1), Phosphatidate cytidylyltransferase, mitochondrial (TAM41)
2. CDP-DG(14:0/15:1(11Z)) + Glycerol 3-phosphate => PGP(16:0/16:0) + Hydrogen Ion + Cytidine monophosphate; enzyme: CDP-diacylglycerol--glycerol-3-phosphate 3-phosphatidyltransferase (PGS1)
3. PGP(16:0/16:0) + water => phosphate + PG(16:0/16:0); enzyme: Phosphatidylglycerophosphatase GEP4, mitochondrial (GEP4)
4. PG(16:0/16:0) + CDP-DG(18:1(9Z)/23:1(11Z)) => Cytidine monophosphate + Hydrogen Ion + CL(14:0/15:1(11Z)/18:1(9Z)/23:1(11Z)); enzyme: Cardiolipin synthase (CRD1)
5. CL(14:0/15:1(11Z)/18:1(9Z)/23:1(11Z)) => 1-MLCL(0:0/16:0/16:0/16:0); enzyme: Cld1p (N1P9W4)
6. 2-MLCL(16:0/16:0/16:0/0:0) => CL(14:0/15:1(11Z)/18:1(9Z)/23:1(11Z)); enzyme: Taz1p (N1NWI7)

Proteins
Probable 1-acyl-sn-glycerol-3-phosphate acyltransferase (SLC1, YDL052C, P33333); Glycerol-3-phosphate O-acyltransferase 1 (GPT1, YBL011W, P32784); Glycerol-3-phosphate O-acyltransferase 2 (GPT2, YKR067W, P36148); Lysophospholipid acyltransferase (ALE1, YOR175C, Q08548); CDP-diacylglycerol--glycerol-3-phosphate 3-phosphatidyltransferase (PGS1, YCL004W, P25578); Phosphatidate cytidylyltransferase (CDS1, YBR029C, P38221); Cardiolipin synthase (CRD1, YDL142C, Q07560); Lipase 5 (TGL5, YOR081C, Q12043); Lipase 4 (TGL4, YKR089C, P36165); Phosphatidylglycerophosphatase GEP4, mitochondrial (GEP4, YHR100C, P38812); Taz1p (N1NWI7); Cld1p (N1P9W4); Mitochondrial distribution and morphology protein 35 (MDM35, YKL053C-A, O60200); Mitochondrial distribution and morphology protein 10 (MDM10, YAL010C, P18409); Maintenance of mitochondrial morphology protein 1 (MMM1, YLL006W, P41800); Mitochondrial distribution and morphology protein 34 (MDM34, YGL219C, P53083); Phosphatidate cytidylyltransferase, mitochondrial (TAM41, YGR046W, P53230); Protein UPS1, mitochondrial (UPS1, YLR193C, Q05776); Lysophosphatidic acid:oleoyl-CoA acyltransferase 1 (LOA1, YPR139C, Q06508); Mitochondrial distribution and morphology protein 12 (MDM12, YOL009C, Q92328)

Metabolites
Coenzyme A; Glycerol 3-phosphate; Pyrophosphate; LPA(16:0/0:0); Cytidine triphosphate; Palmityl-CoA; Dihydroxyacetone phosphate; Cytidine monophosphate; NADPH; NADP; hexadec-2-enoyl-CoA; palmitoyl-CoA; hydron; water; phosphate; PA(16:0/16:1(9Z)); CL(14:0/15:1(11Z)/18:1(9Z)/23:1(11Z)); 1-MLCL(0:0/16:0/16:0/16:0); 2-MLCL(16:0/16:0/16:0/0:0); CDP-DG(14:0/15:1(11Z)); CDP-DG(18:1(9Z)/23:1(11Z)); PA(14:0/15:1(11Z)); PGP(16:0/16:0); PG(16:0/16:0); Glycerone phosphate